# Cardiolipin Biosynthesis CL(a-13:0/i-22:0/i-16:0/i-22:0)[rac] (SMP0530855)

Organism: Mus musculus
Category: Metabolite Pathway / Metabolic

## Description
Cardiolipin (CL) is an important component of the inner mitochondrial membrane where it constitutes about 20% of the total lipid composition. It is essential for the optimal function of numerous enzymes that are involved in mitochondrial energy metabolism (Wikipedia). Cardiolipin biosynthesis occurs mainly in the mitochondria, but there also exists an alternative synthesis route for CDP-diacylglycerol that takes place in the endoplasmic reticulum. This second route may supplement this pathway. All membrane-localized enzymes are coloured dark green in the image. First, dihydroxyacetone phosphate (or glycerone phosphate) from glycolysis is used by the cytosolic enzyme glycerol-3-phosphate dehydrogenase [NAD(+)] to synthesize sn-glycerol 3-phosphate. Second, the mitochondrial outer membrane enzyme glycerol-3-phosphate acyltransferase esterifies an acyl-group to the sn-1 position of sn-glycerol 3-phosphate to form 1-acyl-sn-glycerol 3-phosphate (lysophosphatidic acid or LPA). Third, the enzyme 1-acyl-sn-glycerol-3-phosphate acyltransferase converts LPA into phosphatidic acid (PA or 1,2-diacyl-sn-glycerol 3-phosphate) by esterifying an acyl-group to the sn-2 position of the glycerol backbone. PA is then transferred to the inner mitochondrial membrane to continue cardiolipin synthesis. Fourth, magnesium-dependent phosphatidate cytidylyltransferase catalyzes the conversion of PA into CDP-diacylglycerol. Fifth, CDP-diacylglycerol--glycerol-3-phosphate 3-phosphatidyltransferase synthesizes phosphatidylglycerophosphate (PGP). Sixth, phosphatidylglycerophosphatase and protein-tyrosine phosphatase dephosphorylates PGP to form phosphatidylglycerol (PG). Last, cardiolipin synthase catalyzes the synthesis of cardiolipin by transferring a phosphatidyl group from a second CDP-diacylglycerol to PG. It requires a divalent metal cation cofactor.

## Reactions among these elements
1. Dihydroxyacetone phosphate + NADH => Glycerol 3-phosphate + NAD; enzyme: Glycerol-3-phosphate dehydrogenase [NAD(+)], cytoplasmic (Gpd1)
2. Anteisotridecanoyl-CoA + Glycerol 3-phosphate => Coenzyme A + LysoPA(a-13:0/0:0); enzyme: Glycerol-3-phosphate acyltransferase
3. LysoPA(a-13:0/0:0) + Isodocosanoyl-CoA => PA(a-13:0/i-22:0) + Coenzyme A; enzyme: 1-Acyl-sn-glycerol-3-phosphate acyltransferase epsilon
4. Cytidine triphosphate + PA(a-13:0/i-22:0) => Pyrophosphate + CDP-DG(a-13:0/i-22:0); enzyme: Phosphatidate cytidylyltransferase 2
5. CDP-DG(a-13:0/i-22:0) + Glycerol 3-phosphate => PGP(a-13:0/i-22:0) + Cytidine monophosphate; enzyme: CDP-diacylglycerol--glycerol-3-phosphate 3-phosphatidyltransferase, mitochondrial

## Proteins
Glycerol-3-phosphate dehydrogenase [NAD(+)], cytoplasmic (Gpd1, P13707); Glycerol-3-phosphate dehydrogenase [NAD(+)], cytoplasmic (Gpd1, Q5DTS5); 1-Acyl-sn-glycerol-3-phosphate acyltransferase epsilon (Agpat5, Q9D1E8); 1-acyl-sn-glycerol-3-phosphate acyltransferase epsilon (Agpat5, Q8CGN6); Phosphatidate cytidylyltransferase 2 (Cds2, Q99L43); Phosphatidate cytidylyltransferase 2 (Cds2, Q6NSU1); CDP-diacylglycerol--glycerol-3-phosphate 3-phosphatidyltransferase, mitochondrial (Pgs1, Q8BHF7); CDP-diacylglycerol--glycerol-3-phosphate 3-phosphatidyltransferase, mitochondrial (Pgs1, Q8R4R7); Phosphatidylglycerophosphatase and protein-tyrosine phosphatase 1 (Ptpmt1, Q66GT5); Phosphatidylglycerophosphatase and protein-tyrosine phosphatase 1 (Ptpmt1, Q9D622); Glycerol-3-phosphate acyltransferase; Cardiolipin synthase

## Genes in the diagram
Gpam, Crls1

## Metabolites
Anteisotridecanoyl-CoA; CDP-DG(a-13:0/i-22:0); CDP-DG(i-16:0/i-22:0); Coenzyme A; Cytidine monophosphate; Cytidine triphosphate; Dihydroxyacetone phosphate; Glycerol 3-phosphate; Hydrogen Ion; Isodocosanoyl-CoA; LysoPA(a-13:0/0:0); NAD; NADH; PA(a-13:0/i-22:0); PG(16:0/16:0); PGP(a-13:0/i-22:0); Phosphate; Pyrophosphate; Water

## References
PMID 3027100, PMID 3755721, PMID 3015943, PMID 1721057, PMID 16682971, PMID 16141072